Reactions with no subsystem in Ectopseudomonas mendocina ymp (part 1 of 2)
Subsystem of KBase model GCF_000016565.1, a genome-scale metabolic model of Ectopseudomonas mendocina ymp. It holds 241 reactions and 226 genes.

1. FACOAL160(ISO), EC 6.2.1.3
   ATP + CoA + fa6 → PPi + AMP + fa6coa  (cytosol)
   Genes: PMEN_RS15025 and PMEN_RS07500 and PMEN_RS12435 and PMEN_RS07495 and PMEN_RS14475 and PMEN_RS17910 and PMEN_RS13580 and PMEN_RS14480 and PMEN_RS08655

2. isohexadecanoyl-1-acylglycerol-3-phosphate O-acyltransferase, EC 2.3.1.51
   fa6coa + 1-isohexadecanoyl-sn-glycerol 3-phosphate → CoA + H+ + 1,2-diisohexadecanoyl-sn-glycerol 3-phosphate  (cytosol)
   Genes: PMEN_RS00055 and PMEN_RS13035 and PMEN_RS00030 and PMEN_RS21130 and PMEN_RS05635 and PMEN_RS08890

3. isohexadecanoyl-phosphatidate cytidylyltransferase, EC 2.7.7.41
   CTP + 1,2-diisohexadecanoyl-sn-glycerol 3-phosphate ⇌ PPi + H+ + CDP-1,2-diisohexadecanoylglycerol  (cytosol)
   Genes: PMEN_RS00025 and PMEN_RS15420

4. isohexadecanoyl-CDPdiacylglycerol-serine O-phosphatidyltransferase, EC 2.7.8.8
   L-Serine + CDP-1,2-diisohexadecanoylglycerol → CMP + 2 H+ + Diisohexadecanoylphosphatidylserine  (cytosol)
   Genes: PMEN_RS05030

5. isohexadecanoyl-phosphatidylserine decarboxylase, EC 4.1.1.65
   2 H+ + Diisohexadecanoylphosphatidylserine ⇌ CO2 + Diisohexadecanoylphosphatidylethanolamine  (cytosol)
   Genes: PMEN_RS03065

6. isohexadecanoyl-CDPdiacylglycerol:sn-glycerol-3-phosphate 3-phosphatidyltransferase, EC 2.7.8.5
   Glycerol-3-phosphate + CDP-1,2-diisohexadecanoylglycerol ⇌ CMP + Diisohexadecanoylphosphatidylglycerophosphate  (cytosol)
   Genes: PMEN_RS00050 and PMEN_RS11970

7. isohexadecanoyl-Phosphatidylglycerophosphate phosphohydrolase, EC 3.1.3.27
   H2O + Diisohexadecanoylphosphatidylglycerophosphate → Phosphate + H+ + Diisohexadecanoylphosphatidylglycerol  (cytosol)
   Genes: PMEN_RS19370

8. isohexadecanoyl-cardiolipin synthase
   2 Diisohexadecanoylphosphatidylglycerol ⇌ Glycerol + Isohexadecanoylcardiolipin (B. subtilis)  (cytosol)
   Genes: PMEN_RS10390 and PMEN_RS05670 and PMEN_RS22945 and PMEN_RS11525

9. stearoyl-cardiolipin synthase
   2 Phosphatidylglycerol dioctadecanoyl ⇌ Glycerol + Stearoylcardiolipin (B. subtilis)  (cytosol)
   Genes: PMEN_RS10390 and PMEN_RS05670 and PMEN_RS22945 and PMEN_RS11525

10. isoheptadecanoyl-cardiolipin synthase
   2 Diisoheptadecanoylphosphatidylglycerol ⇌ Glycerol + Isoheptadecanoylcardiolipin (B. subtilis)  (cytosol)
   Genes: PMEN_RS10390 and PMEN_RS05670 and PMEN_RS22945 and PMEN_RS11525

11. anteisoheptadecanoyl-cardiolipin synthase
   2 Dianteisoheptadecanoylphosphatidylglycerol ⇌ Glycerol + Anteisoheptadecanoylcardiolipin (B. subtilis)  (cytosol)
   Genes: PMEN_RS10390 and PMEN_RS05670 and PMEN_RS22945 and PMEN_RS11525

12. myristoyl-cardiolipin synthase
   2 Phosphatidylglycerol ditetradecanoyl ⇌ Glycerol + Myristoylcardiolipin (B. subtilis)  (cytosol)
   Genes: PMEN_RS10390 and PMEN_RS05670 and PMEN_RS22945 and PMEN_RS11525

13. isopentadecanoyl-cardiolipin synthase
   2 Diisopentadecanoylphosphatidylglycerol ⇌ Glycerol + Isopentadecanoylcardiolipin (B. subtilis)  (cytosol)
   Genes: PMEN_RS10390 and PMEN_RS05670 and PMEN_RS22945 and PMEN_RS11525

14. palmitoyl-cardiolipin synthase
   2 Phosphatidylglycerol dihexadecanoyl ⇌ Glycerol + Palmitoylcardiolipin (B. subtilis)  (cytosol)
   Genes: PMEN_RS10390 and PMEN_RS05670 and PMEN_RS22945 and PMEN_RS11525

15. isotetradecanoyl-cardiolipin synthase
   2 Diisotetradecanoylphosphatidylglycerol ⇌ Glycerol + Isotetradecanoylcardiolipin (B. subtilis)  (cytosol)
   Genes: PMEN_RS10390 and PMEN_RS05670 and PMEN_RS22945 and PMEN_RS11525

16. anteisopentadecanoyl-cardiolipin synthase
   2 Dianteisopentadecanoylphosphatidylglycerol ⇌ Glycerol + Anteisopentadecanoylcardiolipin (B. subtilis)  (cytosol)
   Genes: PMEN_RS10390 and PMEN_RS05670 and PMEN_RS22945 and PMEN_RS11525

17. GramNegativeBiomass auto biomass
   35.5403 H2O + 40.1102 ATP + 0.00309647 NAD + 0.00309647 NADP + 0.00309647 CoA + 0.00309647 FAD + 0.00309647 Pyridoxal phosphate + 0.00309647 S-Adenosyl-L-methionine + 0.219088 L-Glutamate + 0.00309647 Heme + 0.00309647 Mn2+ + 0.50987 Glycine + 0.00309647 Zn2+ + 0.427934 L-Alanine + 0.135407 GTP + 0.285438 L-Lysine + 0.200831 L-Aspartate + 0.00309647 GSH + 0.00309647 Sulfate + 0.246697 L-Arginine + 0.0841036 CTP + 0.219088 L-Glutamine + 0.179456 L-Serine + 0.00309647 TPP + 0.00309647 Cu2+ + 0.127801 L-Methionine + 0.0908319 UTP + 0.00309647 Ca2+ + 0.0472019 L-Tryptophan + 0.154519 L-Phenylalanine + 0.120677 L-Tyrosine + 0.0761465 L-Cysteine + 0.00309647 Tetrahydrofolate + 0.00309647 Cl- + 0.375389 L-Leucine + 0.0113089 dATP + 0.00309647 Putrescine + 0.0792636 L-Histidine + 0.184355 L-Proline + 0.200831 L-Asparagine + 0.00309647 Co2+ + 0.352233 L-Valine + 0.211073 L-Threonine + 0.00309647 Calomide + 0.00309647 10-Formyltetrahydrofolate + 0.00309647 K+ + 0.00309647 Riboflavin + 0.0207276 dGTP + 0.00309647 Mg + 0.00309647 Spermidine + 0.241799 L-Isoleucine + 0.00309647 5-Methyltetrahydrofolate + 0.0207276 dCTP + 0.0113089 TTP + 0.00309647 Siroheme + 0.0250106 Bactoprenyl diphosphate + 0.00309647 Fe2+ + 0.00309647 fe3 + 0.00309647 ACP + 0.00309647 2-Demethylmenaquinone 8 + 0.0250106 core oligosaccharide lipid A + 0.00309647 Menaquinone 8 + 0.010648 phosphatidylethanolamine dioctadecanoyl + 0.010648 Phosphatidylglycerol dioctadecanoyl + 0.00309647 Ubiquinone-8 + 0.0250106 Peptidoglycan polymer (n subunits) + 0.010648 Diisoheptadecanoylphosphatidylethanolamine + 0.010648 Dianteisoheptadecanoylphosphatidylethanolamine + 0.010648 Diisoheptadecanoylphosphatidylglycerol + 0.010648 Dianteisoheptadecanoylphosphatidylglycerol + 0.010648 Stearoylcardiolipin (B. subtilis) + 0.010648 Isoheptadecanoylcardiolipin (B. subtilis) + 0.010648 Anteisoheptadecanoylcardiolipin (B. subtilis) + Protein biosynthesis + DNA replication + RNA transcription → 40 ADP + 39.9969 Phosphate + 0.484591 PPi + 40 H+ + 0.00309647 Dimethylbenzimidazole + 0.00309647 Cobinamide + Biomass + 0.00309647 apo-ACP + 0.0250106 Peptidoglycan polymer (n-1 subunits)  (cytosol)

18. Peptidoglycan subunit synthesis
   Undecaprenyl-diphospho-N-acetylmuramoyl--N-acetylglucosamine-L-ala-D-glu-meso-2-6-diaminopimeloyl-D-ala-D-ala + Peptidoglycan polymer (n-1 subunits) ⇌ Bactoprenyl diphosphate + Peptidoglycan polymer (n subunits)  (cytosol)
   Genes: PMEN_RS04990 and PMEN_RS02680

19. isohexadecanoyl-Diacylglycerol kinase, EC 2.7.1.107
   ATP + 1,2-Diisohexadecanoyl-sn-glycerol ⇌ ADP + 1,2-diisohexadecanoyl-sn-glycerol 3-phosphate  (cytosol)
   Genes: PMEN_RS12515

20. isohexadecanoyl-glycerol-3-phosphate O-acyltransferase, EC 2.3.1.15
   Glycerol-3-phosphate + fa6coa → CoA + 1-isohexadecanoyl-sn-glycerol 3-phosphate  (cytosol)
   Genes: PMEN_RS15600 or (PMEN_RS08150 and PMEN_RS20285)

21. 14-methyl-pentadecanoyl-ACP:[acyl-carrier-protein] transferase, EC 2.3.1.0
   CoA + 2 H+ + 14-methyl-pentadecanoyl-ACP ⇌ fa6coa + ACP  (cytosol)
   Genes: PMEN_RS08155

22. [Acyl-carrier-protein] acetyltransferase
   CoA + Myristoyl-ACP ⇌ Myristoyl-CoA + ACP  (cytosol)
   Genes: PMEN_RS08155

23. myristoyl-glycerol-3-phosphate O-acyltransferase, EC 2.3.1.15
   Glycerol-3-phosphate + Myristoyl-CoA → CoA + 1-tetradecanoyl-sn-glycerol 3-phosphate  (cytosol)
   Genes: PMEN_RS15600 or (PMEN_RS08150 and PMEN_RS20285)

24. myristoyl-1-acylglycerol-3-phosphate O-acyltransferase, EC 2.3.1.51
   H+ + Myristoyl-CoA + 1-tetradecanoyl-sn-glycerol 3-phosphate → CoA + 1,2-ditetradecanoyl-sn-glycerol 3-phosphate  (cytosol)
   Genes: PMEN_RS00055 and PMEN_RS13035 and PMEN_RS00030 and PMEN_RS21130 and PMEN_RS05635 and PMEN_RS08890

25. stearyl-ACP:[acyl-carrier-protein] transferase, EC 2.3.1.3
   CoA + H+ + Octodecanoyl-ACP ⇌ strcoa + ACP  (cytosol)
   Genes: PMEN_RS08155

26. stearoyl-1-acylglycerol-3-phosphate O-acyltransferase, EC 2.3.1.51
   H+ + strcoa + 1-octadecanoyl-sn-glycerol 3-phosphate → CoA + 1,2-dioctadecanoyl-sn-glycerol 3-phosphate  (cytosol)
   Genes: PMEN_RS00055 and PMEN_RS13035 and PMEN_RS00030 and PMEN_RS21130 and PMEN_RS05635 and PMEN_RS08890

27. 13-methyl-tetra-decanoyl-ACP:[acyl-carrier-protein] transferase, EC 2.3.1.0
   CoA + 2 H+ + 13-methyl-tetra-decanoyl-ACP ⇌ fa3coa + ACP  (cytosol)
   Genes: PMEN_RS08155

28. isopentadecanoyl-glycerol-3-phosphate O-acyltransferase, EC 2.3.1.15
   Glycerol-3-phosphate + fa3coa → CoA + 1-isopentadecanoyl-sn-glycerol 3-phosphate  (cytosol)
   Genes: PMEN_RS15600 or (PMEN_RS08150 and PMEN_RS20285)

29. isopentadecanoyl-1-acylglycerol-3-phosphate O-acyltransferase, EC 2.3.1.51
   fa3coa + 1-isopentadecanoyl-sn-glycerol 3-phosphate → CoA + H+ + 1,2-diisopentadecanoyl-sn-glycerol 3-phosphate  (cytosol)
   Genes: PMEN_RS00055 and PMEN_RS13035 and PMEN_RS00030 and PMEN_RS21130 and PMEN_RS05635 and PMEN_RS08890

30. isopentadecanoyl-Diacylglycerol kinase, EC 2.7.1.107
   ATP + 1,2-Diisopentadecanoyl-sn-glycerol ⇌ ADP + 1,2-diisopentadecanoyl-sn-glycerol 3-phosphate  (cytosol)
   Genes: PMEN_RS12515

31. isopentadecanoyl-phosphatidate cytidylyltransferase, EC 2.7.7.41
   CTP + 1,2-diisopentadecanoyl-sn-glycerol 3-phosphate ⇌ PPi + H+ + CDP-1,2-diisopentadecanoylglycerol  (cytosol)
   Genes: PMEN_RS00025 and PMEN_RS15420

32. isopentadecanoyl-CDPdiacylglycerol:sn-glycerol-3-phosphate 3-phosphatidyltransferase, EC 2.7.8.5
   Glycerol-3-phosphate + CDP-1,2-diisopentadecanoylglycerol ⇌ CMP + Diisopentadecanoylphosphatidylglycerophosphate  (cytosol)
   Genes: PMEN_RS00050 and PMEN_RS11970

33. isopentadecanoyl-Phosphatidylglycerophosphate phosphohydrolase, EC 3.1.3.27
   H2O + Diisopentadecanoylphosphatidylglycerophosphate → Phosphate + H+ + Diisopentadecanoylphosphatidylglycerol  (cytosol)
   Genes: PMEN_RS19370

34. isopentadecanoyl-CDPdiacylglycerol-serine O-phosphatidyltransferase, EC 2.7.8.8
   L-Serine + CDP-1,2-diisopentadecanoylglycerol → CMP + 2 H+ + Diisopentadecanoylphosphatidylserine  (cytosol)
   Genes: PMEN_RS05030

35. isopentadecanoyl-phosphatidylserine decarboxylase, EC 4.1.1.65
   2 H+ + Diisopentadecanoylphosphatidylserine ⇌ CO2 + Diisopentadecanoylphosphatidylethanolamine  (cytosol)
   Genes: PMEN_RS03065

36. 2-methylbutanoyl-CoA:[acyl-carrier-protein] transferase, EC 2.3.1.0
   2-Methylbutyryl-CoA + ACP ⇌ CoA + H+ + 2-methylbutyryl-ACP  (cytosol)
   Genes: PMEN_RS08155

37. 4-methyl-3-oxo-hexanoyl-ACP:malonyl-[acyl-carrier-protein] C-acyltransferase (decarboxylating), EC 2.3.1.0
   Malonyl-acyl-carrierprotein- + 2-methylbutyryl-ACP → CO2 + ACP + 4-methyl-3-oxo-hexanoyl-ACP  (cytosol)
   Genes: PMEN_RS07755 and PMEN_RS01975 and PMEN_RS08170

38. 2-methylpropionyl-CoA:[acyl-carrier-protein] transferase, EC 2.3.1.0
   Isobutyryl-CoA + ACP ⇌ CoA + H+ + isobutyryl-ACP  (cytosol)
   Genes: PMEN_RS08155

39. 2-methylpropionyl-ACP:malonyl-[acyl-carrier-protein] C-acyltransferase (decarboxylating), EC 2.3.1.0
   Malonyl-acyl-carrierprotein- + isobutyryl-ACP → CO2 + ACP + 4-methyl-3-oxo-pentanoyl-ACP  (cytosol)
   Genes: PMEN_RS07755 and PMEN_RS01975 and PMEN_RS08170

40. 14-methyl-hexa-decanoyl-ACP:[acyl-carrier-protein] transferase, EC 2.3.1.0
   CoA + 2 H+ + 14-methyl-hexa-decanoyl-ACP ⇌ fa12coa + ACP  (cytosol)
   Genes: PMEN_RS08155

41. anteisoheptadecanoyl-1-acylglycerol-3-phosphate O-acyltransferase, EC 2.3.1.51
   fa12coa + 1-anteisoheptadecanoyl-sn-glycerol 3-phosphate → CoA + H+ + 1,2-dianteisoheptadecanoyl-sn-glycerol 3-phosphate  (cytosol)
   Genes: PMEN_RS00055 and PMEN_RS13035 and PMEN_RS00030 and PMEN_RS05635 and PMEN_RS21130 and PMEN_RS08890

42. anteisoheptadecanoyl-Diacylglycerol kinase, EC 2.7.1.107
   ATP + 1,2-Dianteisoheptadecanoyl-sn-glycerol ⇌ ADP + 1,2-dianteisoheptadecanoyl-sn-glycerol 3-phosphate  (cytosol)
   Genes: PMEN_RS12515

43. anteisoheptadecanoyl-phosphatidate cytidylyltransferase, EC 2.7.7.41
   CTP + 1,2-dianteisoheptadecanoyl-sn-glycerol 3-phosphate ⇌ PPi + H+ + CDP-1,2-dianteisoheptadecanoylglycerol  (cytosol)
   Genes: PMEN_RS00025 and PMEN_RS15420

44. anteisoheptadecanoyl-CDPdiacylglycerol-serine O-phosphatidyltransferase, EC 2.7.8.8
   L-Serine + CDP-1,2-dianteisoheptadecanoylglycerol → CMP + 2 H+ + Dianteisoheptadecanoylphosphatidylserine  (cytosol)
   Genes: PMEN_RS05030

45. anteisoheptadecanoyl-phosphatidylserine decarboxylase, EC 4.1.1.65
   2 H+ + Dianteisoheptadecanoylphosphatidylserine ⇌ CO2 + Dianteisoheptadecanoylphosphatidylethanolamine  (cytosol)
   Genes: PMEN_RS03065

46. anteisoheptadecanoyl-CDPdiacylglycerol:sn-glycerol-3-phosphate 3-phosphatidyltransferase, EC 2.7.8.5
   Glycerol-3-phosphate + CDP-1,2-dianteisoheptadecanoylglycerol ⇌ CMP + Dianteisoheptadecanoylphosphatidylglycerophosphate  (cytosol)
   Genes: PMEN_RS00050 and PMEN_RS11970

47. anteisoheptadecanoyl-Phosphatidylglycerophosphate phosphohydrolase, EC 3.1.3.27
   H2O + Dianteisoheptadecanoylphosphatidylglycerophosphate → Phosphate + H+ + Dianteisoheptadecanoylphosphatidylglycerol  (cytosol)
   Genes: PMEN_RS19370

48. anteisoheptadecanoyl-glycerol-3-phosphate O-acyltransferase, EC 2.3.1.15
   Glycerol-3-phosphate + fa12coa → CoA + 1-anteisoheptadecanoyl-sn-glycerol 3-phosphate  (cytosol)
   Genes: PMEN_RS15600 or (PMEN_RS08150 and PMEN_RS20285)

49. 12-methyl-tetra-decanoyl-ACP:[acyl-carrier-protein] transferase, EC 2.3.1.0
   CoA + 2 H+ + 12-methyl-tetra-decanoyl-ACP ⇌ fa4coa + ACP  (cytosol)
   Genes: PMEN_RS08155

50. anteisopentadecanoyl-glycerol-3-phosphate O-acyltransferase, EC 2.3.1.15
   Glycerol-3-phosphate + fa4coa → CoA + 1-anteisopentadecanoyl-sn-glycerol 3-phosphate  (cytosol)
   Genes: PMEN_RS15600 or (PMEN_RS08150 and PMEN_RS20285)

51. anteisopentadecanoyl-1-acylglycerol-3-phosphate O-acyltransferase, EC 2.3.1.51
   fa4coa + 1-anteisopentadecanoyl-sn-glycerol 3-phosphate → CoA + H+ + 1,2-dianteisopentadecanoyl-sn-glycerol 3-phosphate  (cytosol)
   Genes: PMEN_RS00055 and PMEN_RS13035 and PMEN_RS00030 and PMEN_RS05635 and PMEN_RS21130 and PMEN_RS08890

52. anteisopentadecanoyl-phosphatidate cytidylyltransferase, EC 2.7.7.41
   CTP + 1,2-dianteisopentadecanoyl-sn-glycerol 3-phosphate ⇌ PPi + H+ + CDP-1,2-dianteisopentadecanoylglycerol  (cytosol)
   Genes: PMEN_RS00025 and PMEN_RS15420

53. anteisopentadecanoyl-CDPdiacylglycerol-serine O-phosphatidyltransferase, EC 2.7.8.8
   L-Serine + CDP-1,2-dianteisopentadecanoylglycerol → CMP + 2 H+ + Dianteisopentadecanoylphosphatidylserine  (cytosol)
   Genes: PMEN_RS05030

54. anteisopentadecanoyl-phosphatidylserine decarboxylase, EC 4.1.1.65
   2 H+ + Dianteisopentadecanoylphosphatidylserine ⇌ CO2 + Dianteisopentadecanoylphosphatidylethanolamine  (cytosol)
   Genes: PMEN_RS03065

55. anteisopentadecanoyl-CDPdiacylglycerol:sn-glycerol-3-phosphate 3-phosphatidyltransferase, EC 2.7.8.5
   Glycerol-3-phosphate + CDP-1,2-dianteisopentadecanoylglycerol ⇌ CMP + Dianteisopentadecanoylphosphatidylglycerophosphate  (cytosol)
   Genes: PMEN_RS00050 and PMEN_RS11970

56. anteisopentadecanoyl-Phosphatidylglycerophosphate phosphohydrolase, EC 3.1.3.27
   H2O + Dianteisopentadecanoylphosphatidylglycerophosphate → Phosphate + H+ + Dianteisopentadecanoylphosphatidylglycerol  (cytosol)
   Genes: PMEN_RS19370

57. anteisopentadecanoyl-Diacylglycerol kinase, EC 2.7.1.107
   ATP + 1,2-Dianteisopentadecanoyl-sn-glycerol ⇌ ADP + 1,2-dianteisopentadecanoyl-sn-glycerol 3-phosphate  (cytosol)
   Genes: PMEN_RS12515

58. 12-methyl-tridecanoyl-ACP:[acyl-carrier-protein] transferase, EC 2.3.1.0
   CoA + 2 H+ + 12-methyl-tridecanoyl-ACP ⇌ fa1coa + ACP  (cytosol)
   Genes: PMEN_RS08155

59. isotetradecanoyl-1-acylglycerol-3-phosphate O-acyltransferase, EC 2.3.1.51
   fa1coa + 1-isotetradecanoyl-sn-glycerol 3-phosphate → CoA + H+ + 1,2-diisotetradecanoyl-sn-glycerol 3-phosphate  (cytosol)
   Genes: PMEN_RS00055 and PMEN_RS13035 and PMEN_RS00030 and PMEN_RS05635 and PMEN_RS21130 and PMEN_RS08890

60. isotetradecanoyl-phosphatidate cytidylyltransferase, EC 2.7.7.41
   CTP + 1,2-diisotetradecanoyl-sn-glycerol 3-phosphate ⇌ PPi + H+ + CDP-1,2-diisotetradecanoylglycerol  (cytosol)
   Genes: PMEN_RS00025 and PMEN_RS15420

61. isotetradecanoyl-CDPdiacylglycerol-serine O-phosphatidyltransferase, EC 2.7.8.8
   L-Serine + CDP-1,2-diisotetradecanoylglycerol → CMP + 2 H+ + Diisotetradecanoylphosphatidylserine  (cytosol)
   Genes: PMEN_RS05030

62. isotetradecanoyl-phosphatidylserine decarboxylase, EC 4.1.1.65
   2 H+ + Diisotetradecanoylphosphatidylserine ⇌ CO2 + Diisotetradecanoylphosphatidylethanolamine  (cytosol)
   Genes: PMEN_RS03065

63. isotetradecanoyl-CDPdiacylglycerol:sn-glycerol-3-phosphate 3-phosphatidyltransferase, EC 2.7.8.5
   Glycerol-3-phosphate + CDP-1,2-diisotetradecanoylglycerol ⇌ CMP + Diisotetradecanoylphosphatidylglycerophosphate  (cytosol)
   Genes: PMEN_RS00050 and PMEN_RS11970

64. isotetradecanoyl-Phosphatidylglycerophosphate phosphohydrolase, EC 3.1.3.27
   H2O + Diisotetradecanoylphosphatidylglycerophosphate → Phosphate + H+ + Diisotetradecanoylphosphatidylglycerol  (cytosol)
   Genes: PMEN_RS19370

65. isotetradecanoyl-Diacylglycerol kinase, EC 2.7.1.107
   ATP + 1,2-Diisotetradecanoyl-sn-glycerol ⇌ ADP + 1,2-diisotetradecanoyl-sn-glycerol 3-phosphate  (cytosol)
   Genes: PMEN_RS12515

66. isotetradecanoyl-glycerol-3-phosphate O-acyltransferase, EC 2.3.1.15
   Glycerol-3-phosphate + fa1coa → CoA + 1-isotetradecanoyl-sn-glycerol 3-phosphate  (cytosol)
   Genes: PMEN_RS15600 or (PMEN_RS08150 and PMEN_RS20285)

67. 15-methyl-hexa-decanoyl-ACP:[acyl-carrier-protein] transferase, EC 2.3.1.0
   CoA + 2 H+ + 15-methyl-hexa-decanoyl-ACP ⇌ fa11coa + ACP  (cytosol)
   Genes: PMEN_RS08155

68. isoheptadecanoyl-glycerol-3-phosphate O-acyltransferase, EC 2.3.1.15
   Glycerol-3-phosphate + fa11coa → CoA + 1-isoheptadecanoyl-sn-glycerol 3-phosphate  (cytosol)
   Genes: PMEN_RS15600 or (PMEN_RS08150 and PMEN_RS20285)

69. isoheptadecanoyl-1-acylglycerol-3-phosphate O-acyltransferase, EC 2.3.1.51
   fa11coa + 1-isoheptadecanoyl-sn-glycerol 3-phosphate → CoA + H+ + 1,2-diisoheptadecanoyl-sn-glycerol 3-phosphate  (cytosol)
   Genes: PMEN_RS00055 and PMEN_RS13035 and PMEN_RS00030 and PMEN_RS21130 and PMEN_RS05635 and PMEN_RS08890

70. isoheptadecanoyl-Diacylglycerol kinase, EC 2.7.1.107
   ATP + 1,2-Diisoheptadecanoyl-sn-glycerol ⇌ ADP + 1,2-diisoheptadecanoyl-sn-glycerol 3-phosphate  (cytosol)
   Genes: PMEN_RS12515

71. isoheptadecanoyl-phosphatidate cytidylyltransferase, EC 2.7.7.41
   CTP + 1,2-diisoheptadecanoyl-sn-glycerol 3-phosphate ⇌ PPi + H+ + CDP-1,2-diisoheptadecanoylglycerol  (cytosol)
   Genes: PMEN_RS00025 and PMEN_RS15420

72. isoheptadecanoyl-CDPdiacylglycerol-serine O-phosphatidyltransferase, EC 2.7.8.8
   L-Serine + CDP-1,2-diisoheptadecanoylglycerol → CMP + 2 H+ + Diisoheptadecanoylphosphatidylserine  (cytosol)
   Genes: PMEN_RS05030

73. isoheptadecanoyl-phosphatidylserine decarboxylase, EC 4.1.1.65
   2 H+ + Diisoheptadecanoylphosphatidylserine ⇌ CO2 + Diisoheptadecanoylphosphatidylethanolamine  (cytosol)
   Genes: PMEN_RS03065

74. isoheptadecanoyl-CDPdiacylglycerol:sn-glycerol-3-phosphate 3-phosphatidyltransferase, EC 2.7.8.5
   Glycerol-3-phosphate + CDP-1,2-diisoheptadecanoylglycerol ⇌ CMP + Diisoheptadecanoylphosphatidylglycerophosphate  (cytosol)
   Genes: PMEN_RS00050 and PMEN_RS11970

75. isoheptadecanoyl-Phosphatidylglycerophosphate phosphohydrolase, EC 3.1.3.27
   H2O + Diisoheptadecanoylphosphatidylglycerophosphate → Phosphate + H+ + Diisoheptadecanoylphosphatidylglycerol  (cytosol)
   Genes: PMEN_RS19370

76. 3-methylbutanoyl-CoA:[acyl-carrier-protein] transferase, EC 2.3.1.0
   Isovaleryl-CoA + ACP ⇌ CoA + H+ + isovaleryl-ACP  (cytosol)
   Genes: PMEN_RS08155

77. 3-methylbutanoyl-ACP:malonyl-[acyl-carrier-protein] C-acyltransferase (decarboxylating), EC 2.3.1.0
   Malonyl-acyl-carrierprotein- + isovaleryl-ACP → CO2 + ACP + 5-methyl-3-oxo-hexanoyl-ACP  (cytosol)
   Genes: PMEN_RS07755 and PMEN_RS01975 and PMEN_RS08170

78. [Acyl-carrier-protein] acetyltransferase
   Lauroyl-CoA + ACP → CoA + Dodecanoyl-ACP  (cytosol)

79. 5-methyl-3-oxo-hexanoyl-ACP:NADP+ oxidoreductase, EC 1.1.1.0
   NADPH + H+ + 5-methyl-3-oxo-hexanoyl-ACP ⇌ NADP + 5-methyl-3-hydroxy-hexanoyl-ACP  (cytosol)
   Genes: PMEN_RS18535 and PMEN_RS03690 and PMEN_RS08160 and PMEN_RS06335

80. 5-methyl-3-hydroxy-hexanoyl-ACP hydro-lyase, EC 4.2.1.0
   5-methyl-3-hydroxy-hexanoyl-ACP → H2O + 5-methyl-trans-hex-2-enoyl-ACP  (cytosol)

81. 5-methyl-trans-hex-2-enoyl-ACP:NADP+ oxidoreductase (A-specific), EC 1.3.1.0
   NADPH + H+ + 5-methyl-trans-hex-2-enoyl-ACP → NADP + 5-methyl-hexanoyl-ACP  (cytosol)
   Genes: PMEN_RS16155 and PMEN_RS07575

82. 5-methyl-hexanoyl-ACP:malonyl-[acyl-carrier-protein] C-acyltransferase (decarboxylating), EC 2.3.1.0
   Malonyl-acyl-carrierprotein- + 5-methyl-hexanoyl-ACP → CO2 + ACP + 7-methyl-3-oxo-octanoyl-ACP  (cytosol)
   Genes: PMEN_RS07755 and PMEN_RS01975 and PMEN_RS08170

83. 7-methyl-3-oxo-octanoyl-ACP:NADP+ oxidoreductase, EC 1.1.1.0
   NADPH + H+ + 7-methyl-3-oxo-octanoyl-ACP ⇌ NADP + 7-methyl-3-hydroxy-octanoyl-ACP  (cytosol)
   Genes: PMEN_RS18535 and PMEN_RS03690 and PMEN_RS08160 and PMEN_RS06335

84. 7-methyl-3-hydroxy-octanoyl-ACP hydro-lyase, EC 4.2.1.0
   7-methyl-3-hydroxy-octanoyl-ACP → H2O + 7-methyl-trans-oct-2-enoyl-ACP  (cytosol)

85. 7-methyl-trans-oct-2-enoyl-ACP:NAD+ oxidoreductase (A-specific), EC 1.3.1.0
   NADH + H+ + 7-methyl-trans-oct-2-enoyl-ACP → NAD + 7-methyl-octanoyl-ACP  (cytosol)
   Genes: PMEN_RS10395

86. 7-methyl-octanoyl-ACP:malonyl-[acyl-carrier-protein] C-acyltransferase (decarboxylating), EC 2.3.1.0
   Malonyl-acyl-carrierprotein- + 7-methyl-octanoyl-ACP → CO2 + ACP + 9-methyl-3-oxo-decanoyl-ACP  (cytosol)
   Genes: PMEN_RS07755 and PMEN_RS01975 and PMEN_RS08170

87. 9-methyl-3-oxo-decanoyl-ACP:NADP+ oxidoreductase, EC 1.1.1.0
   NADPH + H+ + 9-methyl-3-oxo-decanoyl-ACP ⇌ NADP + 9-methyl-3-hydroxy-decanoyl-ACP  (cytosol)
   Genes: PMEN_RS18535 and PMEN_RS03690 and PMEN_RS08160 and PMEN_RS06335

88. 9-methyl-3-hydroxy-decanoyl-ACP hydro-lyase, EC 4.2.1.0
   9-methyl-3-hydroxy-decanoyl-ACP → H2O + 9-methyl-trans-dec-2-enoyl-ACP  (cytosol)

89. 9-methyl-trans-dec-2-enoyl-ACP:NAD+ oxidoreductase (A-specific), EC 1.3.1.0
   NADH + H+ + 9-methyl-trans-dec-2-enoyl-ACP → NAD + 9-methyl-decanoyl-ACP  (cytosol)
   Genes: PMEN_RS10395

90. 9-methyl-decanoyl-ACP:malonyl-[acyl-carrier-protein] C-acyltransferase (decarboxylating), EC 2.3.1.0
   Malonyl-acyl-carrierprotein- + 9-methyl-decanoyl-ACP → CO2 + ACP + 11-methyl-3-oxo-dodecanoyl-ACP  (cytosol)
   Genes: PMEN_RS07755 and PMEN_RS01975 and PMEN_RS08170

91. 11-methyl-3-oxo-dodecanoyl-ACP:NADP+ oxidoreductase, EC 1.1.1.0
   NADPH + H+ + 11-methyl-3-oxo-dodecanoyl-ACP ⇌ NADP + 11-methyl-3-hydroxy-dodecanoyl-ACP  (cytosol)
   Genes: PMEN_RS18535 and PMEN_RS03690 and PMEN_RS08160 and PMEN_RS06335

92. 11-methyl-3-hydroxy-dodecanoyl-ACP hydro-lyase, EC 4.2.1.0
   11-methyl-3-hydroxy-dodecanoyl-ACP → H2O + 11-methyl-trans-dodec-2-enoyl-ACP  (cytosol)

93. 11-methyl-trans-dodec-2-enoyl-ACP:NAD+ oxidoreductase (A-specific), EC 1.3.1.0
   NADH + H+ + 11-methyl-trans-dodec-2-enoyl-ACP → NAD + 11-methyl-dodecanoyl-ACP  (cytosol)
   Genes: PMEN_RS10395

94. 11-methyl-dodecanoyl-ACP:malonyl-[acyl-carrier-protein] C-acyltransferase (decarboxylating), EC 2.3.1.0
   Malonyl-acyl-carrierprotein- + 11-methyl-dodecanoyl-ACP → CO2 + ACP + 13-methyl-3-oxo-tetra-decanoyl-ACP  (cytosol)
   Genes: PMEN_RS07755 and PMEN_RS01975 and PMEN_RS08170

95. 13-methyl-3-oxo-tetra-decanoyl-ACP:NADP+ oxidoreductase, EC 1.1.1.0
   NADPH + H+ + 13-methyl-3-oxo-tetra-decanoyl-ACP ⇌ NADP + 13-methyl-3-hydroxy-tetra-decanoyl-ACP  (cytosol)
   Genes: PMEN_RS18535 and PMEN_RS03690 and PMEN_RS08160 and PMEN_RS06335

96. 13-methyl-3-hydroxy-tetra-decanoyl-ACP hydro-lyase, EC 4.2.1.0
   13-methyl-3-hydroxy-tetra-decanoyl-ACP → H2O + 13-methyl-trans-tetra-dec-2-enoyl-ACP  (cytosol)

97. 13-methyl-trans-tetra-dec-2-enoyl-ACP:NAD+ oxidoreductase (A-specific), EC 1.3.1.0
   NADH + H+ + 13-methyl-trans-tetra-dec-2-enoyl-ACP → NAD + 13-methyl-tetra-decanoyl-ACP  (cytosol)
   Genes: PMEN_RS10395

98. 13-methyl-tetra-decanoyl-ACP:malonyl-[acyl-carrier-protein] C-acyltransferase (decarboxylating), EC 2.3.1.0
   Malonyl-acyl-carrierprotein- + 13-methyl-tetra-decanoyl-ACP → CO2 + ACP + 15-methyl-3-oxo-hexa-decanoyl-ACP  (cytosol)
   Genes: PMEN_RS07755 and PMEN_RS01975 and PMEN_RS08170

99. 15-methyl-3-oxo-hexa-decanoyl-ACP:NADP+ oxidoreductase, EC 1.1.1.0
   NADPH + H+ + 15-methyl-3-oxo-hexa-decanoyl-ACP ⇌ NADP + 15-methyl-3-hydroxy-hexa-decanoyl-ACP  (cytosol)
   Genes: PMEN_RS18535 and PMEN_RS03690 and PMEN_RS08160 and PMEN_RS06335

100. 15-methyl-3-hydroxy-hexa-decanoyl-ACP hydro-lyase, EC 4.2.1.0
   15-methyl-3-hydroxy-hexa-decanoyl-ACP → H2O + 15-methyl-trans-hexa-dec-2-enoyl-ACP  (cytosol)

101. 15-methyl-trans-hexa-dec-2-enoyl-ACP:NADP+ oxidoreductase (A-specific), EC 1.3.1.0
   NADPH + H+ + 15-methyl-trans-hexa-dec-2-enoyl-ACP → NADP + 15-methyl-hexa-decanoyl-ACP  (cytosol)
   Genes: PMEN_RS07575 and PMEN_RS16155

102. 15-methyl-trans-hexa-dec-2-enoyl-ACP:NAD+ oxidoreductase (A-specific), EC 1.3.1.0
   NADH + H+ + 15-methyl-trans-hexa-dec-2-enoyl-ACP → NAD + 15-methyl-hexa-decanoyl-ACP  (cytosol)
   Genes: PMEN_RS10395

103. 13-methyl-trans-tetra-dec-2-enoyl-ACP:NADP+ oxidoreductase (A-specific), EC 1.3.1.0
   NADPH + H+ + 13-methyl-trans-tetra-dec-2-enoyl-ACP → NADP + 13-methyl-tetra-decanoyl-ACP  (cytosol)
   Genes: PMEN_RS07575 and PMEN_RS16155

104. 11-methyl-trans-dodec-2-enoyl-ACP:NADP+ oxidoreductase (A-specific), EC 1.3.1.0
   NADPH + H+ + 11-methyl-trans-dodec-2-enoyl-ACP → NADP + 11-methyl-dodecanoyl-ACP  (cytosol)
   Genes: PMEN_RS16155 and PMEN_RS07575

105. 9-methyl-trans-dec-2-enoyl-ACP:NADP+ oxidoreductase (A-specific), EC 1.3.1.0
   NADPH + H+ + 9-methyl-trans-dec-2-enoyl-ACP → NADP + 9-methyl-decanoyl-ACP  (cytosol)
   Genes: PMEN_RS16155 and PMEN_RS07575

106. 7-methyl-trans-oct-2-enoyl-ACP:NADP+ oxidoreductase (A-specific), EC 1.3.1.0
   NADPH + H+ + 7-methyl-trans-oct-2-enoyl-ACP → NADP + 7-methyl-octanoyl-ACP  (cytosol)
   Genes: PMEN_RS16155 and PMEN_RS07575

107. 5-methyl-trans-hex-2-enoyl-ACP:NAD+ oxidoreductase (A-specific), EC 1.3.1.0
   NADH + H+ + 5-methyl-trans-hex-2-enoyl-ACP → NAD + 5-methyl-hexanoyl-ACP  (cytosol)
   Genes: PMEN_RS10395

108. 4-methyl-3-oxo-pentanoyl-ACP:NADP+ oxidoreductase, EC 1.1.1.0
   NADPH + H+ + 4-methyl-3-oxo-pentanoyl-ACP ⇌ NADP + 4-methyl-3-hydroxy-pentanoyl-ACP  (cytosol)
   Genes: PMEN_RS18535 and PMEN_RS03690 and PMEN_RS08160 and PMEN_RS06335

109. 4-methyl-3-oxo-hexanoyl-ACP:NADP+ oxidoreductase, EC 1.1.1.0
   NADPH + H+ + 4-methyl-3-oxo-hexanoyl-ACP ⇌ NADP + 4-methyl-3-hydroxy-hexanoyl-ACP  (cytosol)
   Genes: PMEN_RS18535 and PMEN_RS03690 and PMEN_RS08160 and PMEN_RS06335

110. 4-methyl-3-hydroxy-hexanoyl-ACP hydro-lyase, EC 4.2.1.0
   4-methyl-3-hydroxy-hexanoyl-ACP → H2O + 4-methyl-trans-hex-2-enoyl-ACP  (cytosol)

111. 4-methyl-trans-hex-2-enoyl-ACP:NADP+ oxidoreductase (A-specific), EC 1.3.1.0
   NADPH + H+ + 4-methyl-trans-hex-2-enoyl-ACP → NADP + 4-methyl-hexanoyl-ACP  (cytosol)
   Genes: PMEN_RS07575 and PMEN_RS16155

112. 4-methyl-hexanoyl-ACP:malonyl-[acyl-carrier-protein] C-acyltransferase (decarboxylating), EC 2.3.1.0
   Malonyl-acyl-carrierprotein- + 4-methyl-hexanoyl-ACP → CO2 + ACP + 6-methyl-3-oxo-octanoyl-ACP  (cytosol)
   Genes: PMEN_RS07755 and PMEN_RS01975 and PMEN_RS08170

113. 6-methyl-3-oxo-octanoyl-ACP:NADP+ oxidoreductase, EC 1.1.1.0
   NADPH + H+ + 6-methyl-3-oxo-octanoyl-ACP ⇌ NADP + 6-methyl-3-hydroxy-octanoyl-ACP  (cytosol)
   Genes: PMEN_RS18535 and PMEN_RS03690 and PMEN_RS08160 and PMEN_RS06335

114. 6-methyl-3-hydroxy-octanoyl-ACP hydro-lyase, EC 4.2.1.0
   6-methyl-3-hydroxy-octanoyl-ACP → H2O + 6-methyl-trans-oct-2-enoyl-ACP  (cytosol)

115. 6-methyl-trans-oct-2-enoyl-ACP:NAD+ oxidoreductase (A-specific), EC 1.3.1.0
   NADH + H+ + 6-methyl-trans-oct-2-enoyl-ACP → NAD + 6-methyl-octanoyl-ACP  (cytosol)
   Genes: PMEN_RS10395